One subsystem of reduced_model_S10 (LewisLabUCSD/iCHO3K), a genome-scale metabolic model of an organism or community that the file does not name: 1377 reactions and 129 genes (part 4 of 7).

626. carnitine transferase
   CoA + linoleyl carnitine => l-carnitine + linoleic coenzyme a  (mitochondrion)
   Genes: Cpt2

627. mitochondrial acyl-CoA thioesterase (C18:13)
   h2o + linoleic coenzyme a => CoA + H+ + Linoleic Acid  (mitochondrion)
   Genes: Acot7 or Acot11 or Acot13 or Them4 or Them5

628. Long-Chain-Fatty-Acid- Coenzyme A Ligase
   CoA + atp c10h12n5o13p3 + Linoleic Acid <=> amp c10h12n5o7p + diphosphate + linoleic coenzyme a  (mitochondrion)
   Genes: Acsl4 or Acsl3 or Acsl1 or Acsl5 or Acsl6

629. Beta oxidation of fatty acid
   h2o + CoA + NAD+ + FAD + linoleic coenzyme a => acetyl-coa + H+ + NADH + FADH2 + cis,cis-palmito-7,10-dienoyl coenzyme a  (mitochondrion)
   Genes: (Acadl or Acadvl) and Hadha and Hadhb

630. Fatty Acid Beta Oxidation (C18:2->C16:2), Mitochondrial
   h2o + CoA + NAD+ + FAD + linoleic coenzyme a => acetyl-coa + H+ + NADH + FADH2 + 7,10-hexadecadienoyl coenzyme a  (mitochondrion)
   Genes: (Acadl or Acadvl) and Hadha and Hadhb

631. Fatty Acid Beta Oxidation (C16:2->C14:2), Mitochondrial
   h2o + CoA + NAD+ + FAD + 7,10-hexadecadienoyl coenzyme a => acetyl-coa + H+ + NADH + FADH2 + cis,cis-myristo-5,8-dienoyl coenzyme a  (mitochondrion)
   Genes: Acadvl and Hadha and Hadhb

632. acyl-CoA dehydrogenase (n-6,C18:2)
   FAD + linoleic coenzyme a => FADH2 + trans,cis,cis-2,9,12-octadecatrienoyl coenzyme a  (mitochondrion)
   Genes: Acadl or Acadvl or Acad9

633. carnitine O-palmitoyltransferase
   l-carnitine + (9Z,12Z,15Z-Octadecatrienoyl) coenzyme A <=> CoA + alpha-linolenyl carnitine  (cytosol)
   Genes: Cpt1c or Cpt1b or Cpt1a

634. transport into the mitochondria (carnitine)
   alpha-linolenyl carnitine [cytosol] => alpha-linolenyl carnitine [mitochondrion]
   Genes: Slc25a20

635. carnitine transferase
   CoA + alpha-linolenyl carnitine => l-carnitine + (9Z,12Z,15Z-Octadecatrienoyl) coenzyme A  (mitochondrion)
   Genes: Cpt2

636. 3-hydroxyacyl-CoA dehydratase (n-3,C18:3)
   h2o + (9Z,12Z,15Z-Octadecatrienoyl) coenzyme A <=> (S)-3-hyroxy-(9Z,12Z,15Z)-octadecatrienoyl-CoA  (mitochondrion)
   Genes: Hadha

637. 3-hydroxyacyl-CoA dehydrogenase (n-3,C18:3)
   NAD+ + (S)-3-hyroxy-(9Z,12Z,15Z)-octadecatrienoyl-CoA => H+ + NADH + 3-oxo-(9Z,12Z,15Z)-octadecatrienoyl-CoA  (mitochondrion)
   Genes: Hadha

638. acetyl-CoA C-acyltransferase (n-3,C18:3)
   CoA + 3-oxo-(9Z,12Z,15Z)-octadecatrienoyl-CoA => acetyl-coa + (7Z,10Z,13Z)-hexadecatrienoyl-CoA  (mitochondrion)
   Genes: Acaa2 or Hadhb

639. acyl-CoA dehydrogenase (n-3,C16:3)
   FAD + (7Z,10Z,13Z)-hexadecatrienoyl-CoA => FADH2 + 2,7,10,13-hexadecatetraenoyl coenzyme a  (mitochondrion)
   Genes: Acadl or Acadvl or Acad9

640. 3-hydroxyacyl-CoA dehydratase (n-3,C16:3)
   h2o + 2,7,10,13-hexadecatetraenoyl coenzyme a <=> (S)-3-hydroxy-(7Z,10Z,13Z)-hexadecatrienoyl-CoA  (mitochondrion)
   Genes: Hadha

641. 3-hydroxyacyl-CoA dehydrogenase (n-3,C16:3)
   NAD+ + (S)-3-hydroxy-(7Z,10Z,13Z)-hexadecatrienoyl-CoA => H+ + NADH + 3-oxo-(7Z,10Z,13Z)-hexadecatrienoyl-CoA  (mitochondrion)
   Genes: Hadha

642. acetyl-CoA C-acyltransferase (n-3,C16:3)
   CoA + 3-oxo-(7Z,10Z,13Z)-hexadecatrienoyl-CoA => acetyl-coa + cis,cis,cis-5,8,11-tetradecatrienoyl-coa  (mitochondrion)
   Genes: Acaa2 or Hadhb

643. acyl-CoA dehydrogenase (n-3,C14:3)
   FAD + cis,cis,cis-5,8,11-tetradecatrienoyl-coa => FADH2 + (2Z,5Z,8Z,11Z)-tetradecatetraenoyl-CoA  (mitochondrion)
   Genes: Acadm or Acadl

644. 3-hydroxyacyl-CoA dehydratase (n-3,C14:3)
   h2o + (2Z,5Z,8Z,11Z)-tetradecatetraenoyl-CoA <=> (S)-3-hydroxy-(5Z,8Z,11Z)-tetradecatrienoyl-CoA  (mitochondrion)
   Genes: Hadha

645. 3-hydroxyacyl-CoA dehydrogenase (n-3,C14:3)
   NAD+ + (S)-3-hydroxy-(5Z,8Z,11Z)-tetradecatrienoyl-CoA => H+ + NADH + 3-oxo-(5Z,8Z,11Z)-tetradecatrienoyl-CoA  (mitochondrion)
   Genes: Hadha

646. acetyl-CoA C-acyltransferase (n-3,C14:3)
   CoA + 3-oxo-(5Z,8Z,11Z)-tetradecatrienoyl-CoA => acetyl-coa + cis,cis,cis-3,6,9-dodecatrienoyl-coa  (mitochondrion)
   Genes: Acaa2 or Hadhb

647. Dodecenoyl-CoA isomerase (n-3,C12:3)
   (2e,6z,9z)-dodecatrienoyl-coa <=> cis,cis,cis-3,6,9-dodecatrienoyl-coa  (mitochondrion)
   Genes: Eci2 or Eci1

648. Hydrolysis of 7, 10, 13-Hexadecatrienoylcoa to 7, 10, 13-Hexadecatrienoic Acid
   h2o + (7Z,10Z,13Z)-hexadecatrienoyl-CoA => CoA + H+ + (z,z,z)-7,10,13-hexadecatrienoic acid  (mitochondrion)
   Genes: Acot7 or LOC100761464 or Acot13

649. Enoyl Coenzyme A Hydratase
   8 h2o + 8 CoA + 8 NAD+ + 5 FAD + (9Z,12Z,15Z-Octadecatrienoyl) coenzyme A => 9 acetyl-coa + 8 H+ + 8 NADH + 5 FADH2  (mitochondrion)
   Genes: Hsd17b10 or Acadvl or Acadl or Acadm or Echs1 or Hadhb or Acaa2 or Acad9

650. carnitine O-palmitoyltransferase
   l-carnitine + gamma-linolenoyl-coa <=> CoA + gamma-linolenyl carnitine  (cytosol)
   Genes: Cpt1c or Cpt1b or Cpt1a

651. transport into the mitochondria (carnitine)
   gamma-linolenyl carnitine [cytosol] => gamma-linolenyl carnitine [mitochondrion]
   Genes: Slc25a20

652. carnitine transferase
   CoA + gamma-linolenyl carnitine => l-carnitine + gamma-linolenoyl-coa  (mitochondrion)
   Genes: Cpt2

653. carnitine O-palmitoyltransferase
   l-carnitine + nervonyl coenzyme a <=> CoA + nervonyl carnitine; cis-15-tetracosenoyl carnitin 24:1 cis,  (cytosol)
   Genes: Cpt1c or Cpt1b or Cpt1a

654. transport into the mitochondria (carnitine)
   nervonyl carnitine; cis-15-tetracosenoyl carnitin 24:1 cis, [cytosol] => nervonyl carnitine; cis-15-tetracosenoyl carnitin 24:1 cis, [mitochondrion]
   Genes: Slc25a20

655. carnitine transferase
   CoA + nervonyl carnitine; cis-15-tetracosenoyl carnitin 24:1 cis, => l-carnitine + nervonyl coa; (z)-tetracos-15-enoyl coa  (mitochondrion)
   Genes: Cpt2

656. transport of 11-octadecenoyl carnitine into the mitochondrial matrix
   l-carnitine + cis-vaccenoyl CoA <=> CoA + 11-octadecenoyl carnitine  (cytosol)
   Genes: Cpt1a or Cpt1b or Cpt1c

657. transport of 11-octadecenoyl carnitine into the mitochondrial matrix
   11-octadecenoyl carnitine [cytosol] <=> 11-octadecenoyl carnitine [mitochondrion]
   Genes: Slc25a20

658. transport of 11-octadecenoyl carnitine into the mitochondrial matrix
   CoA + 11-octadecenoyl carnitine => l-carnitine + cis-vaccenoyl CoA  (mitochondrion)
   Genes: Cpt2

659. carnitine fatty-acyl transferase
   l-carnitine + pentadecanoyl coenzyme a <=> CoA + pendtadenoyl carnitine  (cytosol)
   Genes: Cpt1a or Cpt1b or Cpt1c

660. pentadecanoate transport into the mitochondria
   pendtadenoyl carnitine [cytosol] => pendtadenoyl carnitine [mitochondrion]
   Genes: Slc25a20

661. pentadecanoate transport into the mitochondria
   CoA + pendtadenoyl carnitine => l-carnitine + pentadecanoyl coenzyme a  (mitochondrion)
   Genes: Cpt2

662. Malonylcoa->Malonylcarnitine
   H+ + l-carnitine + malonyl coa c24h33n7o19p3s <=> CoA + Malonylcarnitine  (cytosol)
   Genes: Cpt1b or Cpt1a or Cpt1c or Cpt2

663. carnitine fatty-acyl transferase
   l-carnitine + rtotal2coa c <=> CoA + rtotal2crn  (cytosol)
   Genes: Cpt1c or Cpt1b or Cpt1a

664. R group transport into the mitochondria
   rtotal2crn [cytosol] => rtotal2crn [mitochondrion]
   Genes: Slc25a20

665. R group transport into the mitochondria
   CoA + rtotal2crn => l-carnitine + rtotal2coa  (mitochondrion)
   Genes: Cpt2

666. carnitine fatty-acyl transferase
   l-carnitine + rtotal3coa c <=> CoA + rtotal3crn c  (cytosol)
   Genes: Cpt1c or Cpt1b or Cpt1a

667. R group transport into the mitochondria
   rtotal3crn c [cytosol] => rtotal3crn c [mitochondrion]
   Genes: Slc25a20

668. R group transport into the mitochondria
   CoA + rtotal3crn c => l-carnitine + rtotal3coa c  (mitochondrion)
   Genes: Cpt2

669. carnitine fatty-acyl transferase
   rtotalcoa c + l-carnitine <=> CoA + rtotalcrn  (cytosol)
   Genes: Cpt1c or Cpt1b or Cpt1a

670. R group transport into the mitochondria
   rtotalcrn [cytosol] => rtotalcrn [mitochondrion]
   Genes: Slc25a20

671. R group transport into the mitochondria
   CoA + rtotalcrn => l-carnitine + rtotalcoa  (mitochondrion)
   Genes: Cpt2

672. carnitine O-palmitoyltransferase
   l-carnitine + stearidonyl coenzyme a <=> CoA + stearidonyl carnitine  (cytosol)
   Genes: Cpt1c or Cpt1b or Cpt1a

673. transport into the mitochondria (carnitine)
   stearidonyl carnitine [cytosol] => stearidonyl carnitine [mitochondrion]
   Genes: Slc25a20

674. carnitine transferase
   CoA + stearidonyl carnitine => l-carnitine + stearidonyl coenzyme a  (mitochondrion)
   Genes: Cpt2

675. carnitine O-palmitoyltransferase
   l-carnitine + tetracosapentaenoyl coenzyme a, n-3 <=> CoA + tetracosapentaenoyl carnitine 3  (cytosol)
   Genes: Cpt1c or Cpt1b or Cpt1a

676. transport into the mitochondria (carnitine)
   tetracosapentaenoyl carnitine 3 [cytosol] => tetracosapentaenoyl carnitine 3 [mitochondrion]
   Genes: Slc25a20

677. carnitine transferase
   CoA + tetracosapentaenoyl carnitine 3 => l-carnitine + tetracosapentaenoyl coenzyme a, n-3  (mitochondrion)
   Genes: Cpt2

678. carnitine O-palmitoyltransferase
   l-carnitine + tetracosapentaenoyl coenzyme a, n-6 <=> CoA + tetracosapentaenoyl carnitine 6  (cytosol)
   Genes: Cpt1c or Cpt1b or Cpt1a

679. transport into the mitochondria (carnitine)
   tetracosapentaenoyl carnitine 6 [cytosol] => tetracosapentaenoyl carnitine 6 [mitochondrion]
   Genes: Slc25a20

680. carnitine transferase
   CoA + tetracosapentaenoyl carnitine 6 => l-carnitine + tetracosapentaenoyl coenzyme a, n-6  (mitochondrion)
   Genes: Cpt2

681. acyl-CoA dehydrogenase (n-6,C24:5)
   FAD + tetracosapentaenoyl coenzyme a, n-6 => FADH2 + (6Z,9Z,12Z,15Z)-tetracosahexaenoyl-CoA  (mitochondrion)
   Genes: Acadvl

682. 3-hydroxyacyl-CoA dehydratase (n-6,C24:5)
   h2o + (6Z,9Z,12Z,15Z)-tetracosahexaenoyl-CoA <=> (S)-3-hydroxy-(6Z,9Z,12Z,15Z,18Z)-tetracosapentaenoyl-CoA  (mitochondrion)
   Genes: Hadha

683. 3-hydroxyacyl-CoA dehydrogenase (n-6,C24:5)
   NAD+ + (S)-3-hydroxy-(6Z,9Z,12Z,15Z,18Z)-tetracosapentaenoyl-CoA => H+ + NADH + (6Z,9Z,12Z,15Z,18Z)-3-oxotetracosapentaenoyl-CoA(4-)  (mitochondrion)
   Genes: Hadha

684. acetyl-CoA C-acyltransferase (n-6,C24:5)
   CoA + (6Z,9Z,12Z,15Z,18Z)-3-oxotetracosapentaenoyl-CoA(4-) => acetyl-coa + docosa-4,7,10,13,16-pentaenoyl coenzyme a  (mitochondrion)
   Genes: Acaa2 or Hadhb

685. carnitine O-palmitoyltransferase
   l-carnitine + tetracosatetraenoyl coenzyme a <=> CoA + tetracosatetraenoyl carnitine  (cytosol)
   Genes: Cpt1c or Cpt1b or Cpt1a

686. transport into the mitochondria (carnitine)
   tetracosatetraenoyl carnitine [cytosol] => tetracosatetraenoyl carnitine [mitochondrion]
   Genes: Slc25a20

687. carnitine transferase
   CoA + tetracosatetraenoyl carnitine => l-carnitine + tetracosatetraenoyl coenzyme a  (mitochondrion)
   Genes: Cpt2

688. acyl-CoA dehydrogenase (n-6,C24:4)
   FAD + tetracosatetraenoyl coenzyme a => FADH2 + 2-trans-9,12,15,18-all-cis-tetracosapentaenoyl-coa  (mitochondrion)
   Genes: Acadvl

689. 3-hydroxyacyl-CoA dehydratase (n-6,C24:4)
   h2o + 2-trans-9,12,15,18-all-cis-tetracosapentaenoyl-coa <=> 3(s)-hydroxy-tetracosa-12,15,18,21-all-cis-tetraenoyl-coa  (mitochondrion)
   Genes: Hadha

690. 3-hydroxyacyl-CoA dehydrogenase (n-6,C24:4)
   NAD+ + 3(s)-hydroxy-tetracosa-12,15,18,21-all-cis-tetraenoyl-coa => H+ + NADH + 3-oxo-tetracosa-9,12,15,18-all-cis-tetraenoyl-coa  (mitochondrion)
   Genes: Hadha

691. acetyl-CoA C-acyltransferase (n-6,C24:4)
   CoA + 3-oxo-tetracosa-9,12,15,18-all-cis-tetraenoyl-coa => acetyl-coa + adrenyl coenzyme a  (mitochondrion)
   Genes: Acaa2 or Hadhb

692. carnitine O-palmitoyltransferase
   l-carnitine + timnodonyl coenzyme a <=> CoA + O-timnodonyl-L-carnitine  (cytosol)
   Genes: Cpt1b or Cpt1a or Cpt1c or Cpt2

693. transport into the mitochondria (carnitine)
   O-timnodonyl-L-carnitine [cytosol] => O-timnodonyl-L-carnitine [mitochondrion]
   Genes: Slc25a20

694. carnitine transferase
   CoA + O-timnodonyl-L-carnitine => l-carnitine + timnodonyl coenzyme a  (mitochondrion)
   Genes: Cpt2

695. acyl-CoA thioesterase (C18:32)
   h2o + (9Z,12Z,15Z-Octadecatrienoyl) coenzyme A => H+ + CoA + alpha-linolenic acid, c18:3, n-3  (cytosol)
   Genes: Acot7 or Acot11 or Acot13 or LOC100773433

696. fatty-acid--CoA ligase, EC 6.2.1.3
   atp c10h12n5o13p3 + CoA + alpha-linolenic acid, c18:3, n-3 => amp c10h12n5o7p + diphosphate + (9Z,12Z,15Z-Octadecatrienoyl) coenzyme A  (cytosol)
   Genes: Acsl1 or Acsl3 or Acsbg1 or Acsl4 or Acsl6 or LOC100772169 or Acsbg2 or Acsl5 or LOC100773414 or Slc27a3

697. HMR 2472
   H+ + o2 + NADPH + (9Z,12Z,15Z-Octadecatrienoyl) coenzyme A => 2 h2o + NADP+ + stearidonyl coenzyme a  (cytosol)
   Genes: Fads2 or Fads1 or Fads3

698. fatty-acid--CoA ligase
   atp c10h12n5o13p3 + CoA + stearidonic acid c18:4, n-3 <=> amp c10h12n5o7p + diphosphate + stearidonyl coenzyme a  (cytosol)
   Genes: Acsl1 or Acsl3 or Acsbg1 or Acsl4 or Acsl6 or LOC100772169 or Acsbg2 or Acsl5 or LOC100773414 or Slc27a3

699. acyl-CoA thioesterase (C18:4)
   h2o + stearidonyl coenzyme a => H+ + CoA + stearidonic acid c18:4, n-3  (cytosol)
   Genes: Acot7 or Acot11 or Acot13 or LOC100773433

700. Long-Chain-Fatty-Acid---Coa Ligase
   atp c10h12n5o13p3 + 8 H+ + CoA + stearidonic acid c18:4, n-3 => amp c10h12n5o7p + diphosphate + stearoyl-coa (n-c18:0coa)  (cytosol)
   Genes: Slc27a1 or Slc27a4 or Acsl4 or Acsl3 or Acsbg2 or Slc27a2 or Acsl1 or Acsl6 or Acsl5 or Acsbg1 or Slc27a3

701. Stearoyl Coenzyme A 9-Desaturase
   H+ + o2 + NADPH + stearoyl-coa (n-c18:0coa) => 2 h2o + NADP+ + (7Z)-octadecenoyl-CoA  (cytosol)
   Genes: LOC100750890 or Scd5

702. Palmitoyl Coenzyme A Hydrolase
   h2o + (7Z)-octadecenoyl-CoA => H+ + CoA + 7z-octadecenoic acid  (cytosol)
   Genes: LOC100753222 or LOC100753824 or Acot7 or Baat or LOC100756541 or Them5 or Them4 or LOC100772859 or LOC100773433 or LOC118238884

703. Long-Chain-Fatty-Acid Coenzyme A Ligase
   atp c10h12n5o13p3 + CoA + 7z-octadecenoic acid <=> amp c10h12n5o7p + diphosphate + 13z-octadecenoyl coenzyme a  (cytosol)
   Genes: Acsl4 or Acsbg1 or Acsl3 or Acsbg2 or Slc27a2 or Acsl1 or Acsl6 or Acsl5

704. Long-Chain-Fatty-Acid Coenzyme A Ligase
   atp c10h12n5o13p3 + CoA + 13z-octadecenoic acid <=> amp c10h12n5o7p + diphosphate + 13z-octadecenoyl coenzyme a  (cytosol)
   Genes: Acsl4 or Acsbg1 or Acsl3 or Acsbg2 or Slc27a2 or Acsl1 or Acsl6 or Acsl5

705. Palmitoyl Coenzyme A Hydrolase
   h2o + 13z-octadecenoyl coenzyme a => H+ + CoA + 13z-octadecenoic acid  (cytosol)
   Genes: LOC100753222 or LOC100753824 or Acot7 or Baat or LOC100756541 or Them5 or Them4 or LOC100772859 or LOC100773433 or LOC118238884

706. Very-Long-Chain 3-Oxoacyl Coenzyme A Synthase
   H+ + malonyl coa c24h33n7o19p3s + (7Z)-octadecenoyl-CoA => co2 + CoA + (9Z)-3-oxoicosenoyl-CoA(4-)  (cytosol)
   Genes: Elovl5 or Elovl1 or Elovl4 or Elovl3 or Elovl7 or LOC100763438 or Elovl2

707. Very-Long-Chain 3-Oxoacyl Coenzyme A Reductase
   H+ + NADPH + (9Z)-3-oxoicosenoyl-CoA(4-) => NADP+ + 3(s)-hydroxy-9-cis-eicosenoyl coenzyme a  (cytosol)
   Genes: Hsd17b12

708. Very-Long-Chain (3R)-3-Hydroxyacyl Coenzyme A Dehydratase
   3(s)-hydroxy-9-cis-eicosenoyl coenzyme a => h2o + trans,cis-2,9-eicosadienoyl coenzyme a  (cytosol)
   Genes: Hacd3 or Higd2a or Hacd1 or Hacd4 or Hacd2

709. Very-Long-Chain Enoyl Coenzyme A Reductase
   H+ + NADPH + trans,cis-2,9-eicosadienoyl coenzyme a => NADP+ + 9z-eicosenoyl coenzyme a  (cytosol)
   Genes: Tecr or Tecrl

710. Long-Chain-Fatty-Acid Coenzyme A Ligase
   atp c10h12n5o13p3 + CoA + 9z-eicosenoic acid <=> amp c10h12n5o7p + diphosphate + 9z-eicosenoyl coenzyme a  (cytosol)
   Genes: Acsl4 or Acsbg1 or Acsl3 or Acsbg2 or Slc27a2 or Acsl1 or Acsl6 or Acsl5

711. Palmitoyl Coenzyme A Hydrolase
   h2o + 9z-eicosenoyl coenzyme a => H+ + CoA + 9z-eicosenoic acid  (cytosol)
   Genes: LOC100753222 or LOC100753824 or Acot7 or Baat or LOC100756541 or Them5 or Them4 or LOC100772859 or LOC100773433 or LOC118238884

712. Very-Long-Chain 3-Oxoacyl Coenzyme A Synthase
   H+ + malonyl coa c24h33n7o19p3s + 9z-eicosenoyl coenzyme a => co2 + CoA + 3-oxo-11cis-docosenoyl coenzyme a  (cytosol)
   Genes: Elovl5 or Elovl1 or Elovl4 or Elovl3 or Elovl7 or LOC100763438 or Elovl2

713. Very-Long-Chain 3-Oxoacyl Coenzyme A Reductase
   H+ + NADPH + 3-oxo-11cis-docosenoyl coenzyme a => NADP+ + 3(s)-hydroxy-11cis-docosenoyl coenzyme a  (cytosol)
   Genes: Hsd17b12

714. Very-Long-Chain (3R)-3-Hydroxyacyl Coenzyme A Dehydratase
   3(s)-hydroxy-11cis-docosenoyl coenzyme a => h2o + trans,cis-2,11-docosadienoyl coenzyme a  (cytosol)
   Genes: Hacd3 or Higd2a or Hacd1 or Hacd4 or Hacd2

715. Very-Long-Chain Enoyl Coenzyme A Reductase
   H+ + NADPH + trans,cis-2,11-docosadienoyl coenzyme a => NADP+ + 11z-docosenoyl coenzyme a  (cytosol)
   Genes: Tecr or Tecrl

716. Long-Chain-Fatty-Acid Coenzyme A Ligase
   atp c10h12n5o13p3 + CoA + 11z-docosenoic acid <=> amp c10h12n5o7p + diphosphate + 11z-docosenoyl coenzyme a  (cytosol)
   Genes: Acsl4 or Acsbg1 or Acsl3 or Acsbg2 or Slc27a2 or Acsl1 or Acsl6 or Acsl5

717. Palmitoyl Coenzyme A Hydrolase
   h2o + 11z-docosenoyl coenzyme a => H+ + CoA + 11z-docosenoic acid  (cytosol)
   Genes: LOC100753222 or LOC100753824 or Acot7 or Baat or LOC100756541 or Them5 or Them4 or LOC100772859 or LOC100773433 or LOC118238884

718. acyl-CoA thioesterase (C18:0)
   h2o + stearoyl-coa (n-c18:0coa) => H+ + CoA + octadecanoate (n-c18:0)  (cytosol)
   Genes: Acot7 or Acot11 or Acot13 or LOC100773433

719. C180 fatty acid activation
   atp c10h12n5o13p3 + CoA + octadecanoate (n-c18:0) => amp c10h12n5o7p + diphosphate + stearoyl-coa (n-c18:0coa)  (cytosol)
   Genes: Acsl1 or Acsl3 or Acsbg1 or Acsl4 or Acsl6 or LOC100772169 or Acsbg2 or Acsl5 or LOC100773414 or Slc27a3

720. RE0565, EC 2.3.1.199
   H+ + stearoyl-coa (n-c18:0coa) + malonyl coa c24h33n7o19p3s => co2 + CoA + 3-oxoicosanoyl-coa(4-)  (cytosol)
   Genes: Elovl4 or LOC100763438 or Elovl5 or Elovl2

721. RE0566
   H+ + NADPH + 3-oxoicosanoyl-coa(4-) <=> NADP+ + 3-hydroxyeicosanoyl-coa (4-)  (cytosol)

722. RE0567
   3-hydroxyeicosanoyl-coa (4-) <=> h2o + trans-2-icosenoyl-CoA(4-)  (cytosol)

723. RE0568
   H+ + NADPH + trans-2-icosenoyl-CoA(4-) <=> NADP+ + arachidyl coenzyme a  (cytosol)
   Genes: Rpl14

724. RE0569
   H+ + arachidyl coenzyme a + malonyl coa c24h33n7o19p3s => co2 + CoA + 3-oxodocosanoyl-coa(4-)  (cytosol)
   Genes: Elovl4 or LOC100763438 or Elovl5 or Elovl2

725. RE0570, EC 1.1.1.330
   H+ + NADPH + 3-oxodocosanoyl-coa(4-) <=> NADP+ + 3-hydroxydocosanoyl-coa (4-)  (cytosol)

726. RE0571, EC 4.2.1.134
   3-hydroxydocosanoyl-coa (4-) <=> h2o + (2e)-docosenoyl coenzyme a  (cytosol)

727. Very-Long-Chain Enoyl Coenzyme A Reductase
   H+ + NADPH + (2e)-docosenoyl coenzyme a => NADP+ + docosanoyl coenzyme a  (cytosol)
   Genes: Tecr or Tecrl

728. Very-Long-Chain 3-Oxoacyl Coenzyme A Synthase
   H+ + malonyl coa c24h33n7o19p3s + docosanoyl coenzyme a => co2 + CoA + 3-oxotetracosanoyl-coa  (cytosol)
   Genes: Elovl5 or Elovl1 or Elovl4 or Elovl3 or Elovl7 or LOC100763438 or Elovl2

729. RE0574, EC 1.1.1.330
   H+ + NADPH + 3-oxotetracosanoyl-coa <=> NADP+ + 3-hydroxytetracosanoyl-coa  (cytosol)

730. RE0575
   3-hydroxytetracosanoyl-coa <=> h2o + (2e)-tetracosenoyl-coa  (cytosol)

731. RE0576
   H+ + NADPH + (2e)-tetracosenoyl-coa <=> NADP+ + Lignoceroyl coenzyme A  (cytosol)

732. Very-Long-Chain 3-Oxoacyl Coenzyme A Synthase
   H+ + Lignoceroyl coenzyme A + malonyl coa c24h33n7o19p3s => co2 + CoA + 3-oxohexacosyl coenzyme a  (cytosol)
   Genes: Elovl5 or Elovl1 or Elovl4 or Elovl3 or Elovl7 or LOC100763438 or Elovl2

733. Very-Long-Chain 3-Oxoacyl Coenzyme A Reductase
   H+ + NADPH + 3-oxohexacosyl coenzyme a => NADP+ + 3-hydroxyhexacosanoyl coenzyme a  (cytosol)
   Genes: Hsd17b12

734. Very-Long-Chain (3R)-3-Hydroxyacyl Coenzyme A Dehydratase
   3-hydroxyhexacosanoyl coenzyme a => h2o + (2e)-hexacosenoyl coenzyme a  (cytosol)
   Genes: Hacd3 or Higd2a or Hacd1 or Hacd4 or Hacd2

735. Very-Long-Chain Enoyl Coenzyme A Reductase
   H+ + NADPH + (2e)-hexacosenoyl coenzyme a => NADP+ + hexacosanoyl coa n c260coa c47h82n7o17p3s  (cytosol)
   Genes: Tecr or Tecrl

736. fatty-acid--CoA ligase (n-C26:0)
   atp c10h12n5o13p3 + CoA + Hexacosanoic acid <=> amp c10h12n5o7p + diphosphate + hexacosanoyl coa n c260coa c47h82n7o17p3s  (cytosol)
   Genes: Slc27a5

737. Palmitoyl Coenzyme A Hydrolase
   h2o + hexacosanoyl coa n c260coa c47h82n7o17p3s => H+ + CoA + Hexacosanoic acid  (cytosol)
   Genes: LOC100753222 or LOC100753824 or Acot7 or Baat or LOC100756541 or Them5 or Them4 or LOC100772859 or LOC100773433 or LOC118238884

738. acyl-CoA thioesterase (C24:0)
   h2o + Lignoceroyl coenzyme A => H+ + CoA + lignoceric acid  (cytosol)
   Genes: Acot7 or Acot11 or Acot13 or LOC100773433 or Acot6

739. fatty-acid--CoA ligase
   atp c10h12n5o13p3 + CoA + lignoceric acid => amp c10h12n5o7p + diphosphate + Lignoceroyl coenzyme A  (cytosol)
   Genes: Acsf3 or Slc27a1 or Acsbg2 or LOC100773414 or Slc27a2 or Slc27a3 or Slc27a4 or Slc27a5 or Slc27a6

740. acyl-CoA thioesterase (C22:0)
   h2o + docosanoyl coenzyme a => H+ + CoA + behenate, docosanoate  (cytosol)
   Genes: Acot7 or Acot11 or Acot13 or LOC100773433 or Acot6

741. acyl-CoA thioesterase (C20:0)
   h2o + arachidyl coenzyme a => H+ + CoA + arachidic acid  (cytosol)
   Genes: Acot7 or Acot13 or LOC100773433

742. fatty-acid--CoA ligase
   atp c10h12n5o13p3 + CoA + arachidic acid => amp c10h12n5o7p + diphosphate + arachidyl coenzyme a  (cytosol)
   Genes: Acsl1 or Acsl3 or Acsl4 or Acsl5 or Acsl6 or Acsbg2 or LOC100773414

743. RE3110
   H+ + stearidonyl coenzyme a + malonyl coa c24h33n7o19p3s => co2 + CoA + 3-oxo-eicosa-8,11,14,17-all-cis-tetraenoyl-coa  (cytosol)
   Genes: Elovl4 or LOC100763438 or Elovl5 or Elovl2

744. RE3112
   H+ + NADPH + 3-oxo-eicosa-8,11,14,17-all-cis-tetraenoyl-coa <=> NADP+ + 3(s)-hydroxy-all-cis-8,11,14,17-eicosatetraenoyl-coa  (cytosol)

745. RE3113
   3(s)-hydroxy-all-cis-8,11,14,17-eicosatetraenoyl-coa <=> h2o + eicosa-2e,8z,11z,14z,17z-pentaenoyl-coa  (cytosol)

746. RE3106
   H+ + NADPH + eicosa-2e,8z,11z,14z,17z-pentaenoyl-coa <=> NADP+ + eicosatetranoyl coenzyme a  (cytosol)

747. Palmitoyl Coenzyme A Hydrolase
   h2o + eicosatetranoyl coenzyme a => H+ + CoA + eicosatetranoic acid  (cytosol)
   Genes: LOC100753222 or LOC100753824 or Acot7 or Baat or LOC100756541 or Them5 or Them4 or LOC100772859 or LOC100773433 or LOC118238884

748. fatty-acid--CoA ligase
   atp c10h12n5o13p3 + CoA + eicosatetranoic acid => amp c10h12n5o7p + diphosphate + eicosatetranoyl coenzyme a  (cytosol)
   Genes: Acsl1 or Acsl3 or Acsl4 or Acsl5 or Acsl6 or Acsbg1 or Slc27a6

749. HMR 2484
   H+ + o2 + NADPH + eicosatetranoyl coenzyme a => 2 h2o + NADP+ + timnodonyl coenzyme a  (cytosol)
   Genes: Fads2 or Fads1 or Fads3

750. Palmitoyl Coenzyme A Hydrolase
   h2o + timnodonyl coenzyme a => H+ + CoA + 5,8,11,14,17-eicosapentenoic acid  (cytosol)
   Genes: LOC100753222 or LOC100753824 or Acot7 or Baat or LOC100756541 or Them5 or Them4 or LOC100772859 or LOC100773433 or LOC118238884

751. fatty-acid--CoA ligase
   atp c10h12n5o13p3 + CoA + 5,8,11,14,17-eicosapentenoic acid => amp c10h12n5o7p + diphosphate + timnodonyl coenzyme a  (cytosol)
   Genes: Acsl1 or Acsl3 or Acsl4 or Acsl5 or Acsl6 or Acsbg1 or Slc27a6

752. RE3120
   H+ + timnodonyl coenzyme a + malonyl coa c24h33n7o19p3s => co2 + CoA + 3-oxo-docosa-7,10,13,16,19-all-cis-pentaenoyl-coa  (cytosol)
   Genes: Elovl4 or LOC100763438 or Elovl5 or Elovl2

753. RE3121
   H+ + NADPH + 3-oxo-docosa-7,10,13,16,19-all-cis-pentaenoyl-coa <=> NADP+ + 3(s)-hydroxy-docosa-7,10,13,16,19-all-cis-pentaenoyl-coa  (cytosol)

754. RE3122
   3(s)-hydroxy-docosa-7,10,13,16,19-all-cis-pentaenoyl-coa <=> h2o + 2-trans-7,10,13,16,19-all-cis-docosahexaenoyl-coa  (cytosol)

755. RE3119
   H+ + NADPH + 2-trans-7,10,13,16,19-all-cis-docosahexaenoyl-coa <=> NADP+ + clupanodonyl coa  (cytosol)

756. Palmitoyl Coenzyme A Hydrolase
   h2o + clupanodonyl coa => H+ + CoA + clupanodonic acid  (cytosol)
   Genes: LOC100753222 or LOC100753824 or Acot7 or Baat or LOC100756541 or Them5 or Them4 or LOC100772859 or LOC100773433 or LOC118238884

757. fatty-acid--CoA ligase
   atp c10h12n5o13p3 + CoA + clupanodonic acid => amp c10h12n5o7p + diphosphate + clupanodonyl coa  (cytosol)
   Genes: Acsl1 or Acsl3 or Slc27a2 or Slc27a2 or Acsl4 or Acsl6 or LOC100772169 or Acsbg2 or Acsl5 or LOC100773414

758. Prostaglandin-Endoperoxide Synthase
   H+ + 2 o2 + NADPH + 5,8,11,14,17-eicosapentenoic acid => h2o + NADP+ + pgh3  (cytosol)
   Genes: Ptgs2 or Ptgs1 or Tbcb

759. RE3170
   H+ + eicosatetranoyl coenzyme a + malonyl coa c24h33n7o19p3s => co2 + CoA + 3-oxo-docosa-10,13,16,19-all-cis-tetraenoyl-coa  (cytosol)
   Genes: Elovl4 or LOC100763438 or Elovl5 or Elovl2

760. RE3171
   H+ + NADPH + 3-oxo-docosa-10,13,16,19-all-cis-tetraenoyl-coa <=> NADP+ + 3(s)-hydroxy-docosa-10,13,16,19-all-cis-tetraenoyl-coa  (cytosol)

761. RE3172
   3(s)-hydroxy-docosa-10,13,16,19-all-cis-tetraenoyl-coa <=> h2o + trans,cis,cis,cis,cis-2,10,13,16,19-docosapentaenoyl-coa  (cytosol)

762. RE3169
   H+ + NADPH + trans,cis,cis,cis,cis-2,10,13,16,19-docosapentaenoyl-coa <=> NADP+ + all-cis-10,13,16,19-docosatetraenoyl-coa  (cytosol)

763. Long-Chain-Fatty-Acid Coenzyme A Ligase
   atp c10h12n5o13p3 + CoA + 10z,13z,16z,19z-docosatetraenoic acid <=> amp c10h12n5o7p + diphosphate + all-cis-10,13,16,19-docosatetraenoyl-coa  (cytosol)
   Genes: Acsl4 or Acsbg1 or Acsl3 or Acsbg2 or Slc27a2 or Acsl1 or Acsl6 or Acsl5

764. Palmitoyl Coenzyme A Hydrolase
   h2o + all-cis-10,13,16,19-docosatetraenoyl-coa => H+ + CoA + 10z,13z,16z,19z-docosatetraenoic acid  (cytosol)
   Genes: LOC100753222 or LOC100753824 or Acot7 or Baat or LOC100756541 or Them5 or Them4 or LOC100772859 or LOC100773433 or LOC118238884

765. RE3174
   H+ + malonyl coa c24h33n7o19p3s + all-cis-10,13,16,19-docosatetraenoyl-coa => co2 + CoA + 3-oxo-tetracosa-12,15,18,21-all-cis-tetraenoyl-coa  (cytosol)
   Genes: Elovl4 or LOC100763438 or Elovl5 or Elovl2

766. Very-Long-Chain 3-Oxoacyl Coenzyme A Synthase
   H+ + (9Z,12Z,15Z-Octadecatrienoyl) coenzyme A + malonyl coa c24h33n7o19p3s => co2 + CoA + 3-oxoeicosa-cis,cis,cis-11,14,17-trienoyl coenzyme a  (cytosol)
   Genes: Elovl5 or Elovl1 or Elovl4 or Elovl3 or Elovl7 or LOC100763438 or Elovl2

767. Very-Long-Chain 3-Oxoacyl Coenzyme A Reductase
   H+ + NADPH + 3-oxoeicosa-cis,cis,cis-11,14,17-trienoyl coenzyme a => NADP+ + (3s)-hydroxy-eicosa-cis,cis,cis-11,14,17-trienoyl coenzyme a  (cytosol)
   Genes: Hsd17b12

768. Very-Long-Chain (3R)-3-Hydroxyacyl Coenzyme A Dehydratase
   (3s)-hydroxy-eicosa-cis,cis,cis-11,14,17-trienoyl coenzyme a => h2o + trans,cis,cis,cis-2,11,14,17-eicosatetraenoyl coenzyme a  (cytosol)
   Genes: Hacd3 or Higd2a or Hacd1 or Hacd4 or Hacd2

769. Very-Long-Chain Enoyl Coenzyme A Reductase
   H+ + NADPH + trans,cis,cis,cis-2,11,14,17-eicosatetraenoyl coenzyme a => NADP+ + 11z,14z,17z-eicosatrienoyl coenzyme a  (cytosol)
   Genes: Tecr or Tecrl

770. Long-Chain-Fatty-Acid Coenzyme A Ligase
   atp c10h12n5o13p3 + CoA + 11z,14z,17z-eicosatrienoic acid <=> amp c10h12n5o7p + diphosphate + 11z,14z,17z-eicosatrienoyl coenzyme a  (cytosol)
   Genes: Acsl4 or Acsbg1 or Acsl3 or Acsbg2 or Slc27a2 or Acsl1 or Acsl6 or Acsl5

771. Palmitoyl Coenzyme A Hydrolase
   h2o + 11z,14z,17z-eicosatrienoyl coenzyme a => H+ + CoA + 11z,14z,17z-eicosatrienoic acid  (cytosol)
   Genes: LOC100753222 or LOC100753824 or Acot7 or Baat or LOC100756541 or Them5 or Them4 or LOC100772859 or LOC100773433 or LOC118238884

772. Very-Long-Chain 3-Oxoacyl Coenzyme A Synthase
   H+ + malonyl coa c24h33n7o19p3s + 11z,14z,17z-eicosatrienoyl coenzyme a => co2 + CoA + 3-oxo-docosa-13,16,19-all-cis-trienoyl coenzyme a  (cytosol)
   Genes: Elovl5 or Elovl1 or Elovl4 or Elovl3 or Elovl7 or LOC100763438 or Elovl2

773. Very-Long-Chain 3-Oxoacyl Coenzyme A Reductase
   H+ + NADPH + 3-oxo-docosa-13,16,19-all-cis-trienoyl coenzyme a => NADP+ + 3(s)-hydroxy-docosa-13,16,19-all-cis-trienoyl coenzyme a  (cytosol)
   Genes: Hsd17b12

774. Very-Long-Chain (3R)-3-Hydroxyacyl Coenzyme A Dehydratase
   3(s)-hydroxy-docosa-13,16,19-all-cis-trienoyl coenzyme a => h2o + trans,cis,cis,cis-2,13,16,19-docosatetraenoyl coenzyme a  (cytosol)
   Genes: Hacd3 or Higd2a or Hacd1 or Hacd4 or Hacd2

775. Very-Long-Chain Enoyl Coenzyme A Reductase
   H+ + NADPH + trans,cis,cis,cis-2,13,16,19-docosatetraenoyl coenzyme a => NADP+ + 13z,16z,19z-docosatrienoyl coenzyme a  (cytosol)
   Genes: Tecr or Tecrl

776. Long-Chain-Fatty-Acid Coenzyme A Ligase
   atp c10h12n5o13p3 + CoA + 13z,16z,19z-docosatrienoic acid <=> amp c10h12n5o7p + diphosphate + 13z,16z,19z-docosatrienoyl coenzyme a  (cytosol)
   Genes: Acsl4 or Acsbg1 or Acsl3 or Acsbg2 or Slc27a2 or Acsl1 or Acsl6 or Acsl5

777. Palmitoyl Coenzyme A Hydrolase
   h2o + 13z,16z,19z-docosatrienoyl coenzyme a => H+ + CoA + 13z,16z,19z-docosatrienoic acid  (cytosol)
   Genes: LOC100753222 or LOC100753824 or Acot7 or Baat or LOC100756541 or Them5 or Them4 or LOC100772859 or LOC100773433 or LOC118238884

778. acyl-coenzyme A thioesterase (n-C18:1CoA)
   h2o + cis-vaccenoyl CoA => H+ + CoA + vaccenic acid  (cytosol)
   Genes: Acot7 or Acot11 or Acot13 or Acot12 or Them4

779. fatty-acid--CoA ligase (n-C18:12)
   atp c10h12n5o13p3 + CoA + vaccenic acid => amp c10h12n5o7p + diphosphate + cis-vaccenoyl CoA  (cytosol)
   Genes: Acsl1 or Acsl3 or Acsbg1 or Acsl4 or Acsl6 or LOC100772169 or Acsbg2 or Acsl5 or LOC100773414 or Slc27a3

780. Very-Long-Chain 3-Oxoacyl Coenzyme A Synthase
   H+ + cis-vaccenoyl CoA + malonyl coa c24h33n7o19p3s => co2 + CoA + (13Z)-3-oxoicosenoyl-CoA(4-)  (cytosol)
   Genes: Elovl5 or Elovl1 or Elovl4 or Elovl3 or Elovl7 or LOC100763438 or Elovl2

781. Very-Long-Chain 3-Oxoacyl Coenzyme A Reductase
   H+ + NADPH + (13Z)-3-oxoicosenoyl-CoA(4-) => NADP+ + 3(s)-hydroxy-13-cis-eicosenoyl coenzyme a  (cytosol)
   Genes: Hsd17b12

782. Very-Long-Chain (3R)-3-Hydroxyacyl Coenzyme A Dehydratase
   3(s)-hydroxy-13-cis-eicosenoyl coenzyme a => h2o + trans,cis-2,13-eicosadienoyl coenzyme a  (cytosol)
   Genes: Hacd3 or Higd2a or Hacd1 or Hacd4 or Hacd2

783. Very-Long-Chain Enoyl Coenzyme A Reductase
   H+ + NADPH + trans,cis-2,13-eicosadienoyl coenzyme a => NADP+ + 13z-eicosenoyl coenzyme a  (cytosol)
   Genes: Tecr or Tecrl

784. Long-Chain-Fatty-Acid Coenzyme A Ligase
   atp c10h12n5o13p3 + CoA + 13z-eicosenoic acid <=> amp c10h12n5o7p + diphosphate + 13z-eicosenoyl coenzyme a  (cytosol)
   Genes: Acsl4 or Acsbg1 or Acsl3 or Acsbg2 or Slc27a2 or Acsl1 or Acsl6 or Acsl5

785. Palmitoyl Coenzyme A Hydrolase
   h2o + 13z-eicosenoyl coenzyme a => H+ + CoA + 13z-eicosenoic acid  (cytosol)
   Genes: LOC100753222 or LOC100753824 or Acot7 or Baat or LOC100756541 or Them5 or Them4 or LOC100772859 or LOC100773433 or LOC118238884

786. Desaturation of Myristic Acid to 9-Tetradecenoic Acid
   H+ + NADH + o2 + tetradecanoyl-coa (n-c14:0coa) => 2 h2o + NAD+ + tetradecenoyl coenzyme a (n-c14:1)  (cytosol)
   Genes: Fads2

787. Hydrolysis of Fatty Acyl Coenzyme A (14:1)
   h2o + tetradecenoyl coenzyme a (n-c14:1) => H+ + CoA + 9e-tetradecenoic acid (n-c14:1)  (cytosol)
   Genes: LOC100761464

788. Long-Chain-Fatty-Acid Coenzyme A Ligase
   atp c10h12n5o13p3 + CoA + 9e-tetradecenoic acid (n-c14:1) <=> amp c10h12n5o7p + diphosphate + 9e-tetradecenoyl coenzyme a  (cytosol)
   Genes: Acsl4 or Acsbg1 or Acsl3 or Acsbg2 or Slc27a2 or Acsl1 or Acsl6 or Acsl5

789. Palmitoyl Coenzyme A Hydrolase
   h2o + 9e-tetradecenoyl coenzyme a => H+ + CoA + 9e-tetradecenoic acid (n-c14:1)  (cytosol)
   Genes: LOC100753222 or LOC100753824 or Acot7 or Baat or LOC100756541 or Them5 or Them4 or LOC100772859 or LOC100773433 or LOC118238884

790. Fatty-Acyl Coenzyme A Synthase (N-C16:0CoA), EC 2.3.1.86
   3 H+ + 2 NADPH + malonyl coa c24h33n7o19p3s + tetradecanoyl-coa (n-c14:0coa) => h2o + co2 + 2 NADP+ + CoA + palmitoyl-coa (n-c16:0coa)  (cytosol)
   Genes: Fasn or ((Fasn and LOC100763438) and Elovl5 and Elovl2)

791. acyl-CoA thioesterase (C16:0)
   h2o + palmitoyl-coa (n-c16:0coa) => H+ + CoA + hexadecanoate (n-c16:0)  (cytosol)
   Genes: Acot7 or Acot11 or Acot13 or Acot12 or Them4

792. C160 fatty acid activation
   atp c10h12n5o13p3 + CoA + hexadecanoate (n-c16:0) => amp c10h12n5o7p + diphosphate + palmitoyl-coa (n-c16:0coa)  (cytosol)
   Genes: Acsl1 or Acsl3 or Acsbg1 or Acsl4 or Acsl6 or LOC100772169 or Acsbg2 or Acsl5 or LOC100773414 or Slc27a3

793. Fatty-Acyl Coenzyme A Synthase (N-C18:0CoA), EC 2.3.1.86
   3 H+ + 2 NADPH + palmitoyl-coa (n-c16:0coa) + malonyl coa c24h33n7o19p3s => h2o + co2 + 2 NADP+ + CoA + stearoyl-coa (n-c18:0coa)  (cytosol)
   Genes: Fasn or ((Fasn and LOC100763438) and Elovl5 and Elovl2)

794. GapFill-R07758
   H+ + palmitoyl-coa (n-c16:0coa) + malonyl coa c24h33n7o19p3s <=> co2 + CoA + 3-oxooctadecanoyl-coa(4-)  (cytosol)
   Genes: LOC100763438 or Elovl1 or Elovl7

795. Very-Long-Chain 3-Oxoacyl Coenzyme A Synthase
   H+ + palmitoyl-coa (n-c16:0coa) + malonyl coa c24h33n7o19p3s => co2 + CoA + 3-oxooctadecanoyl-coa(4-)  (cytosol)
   Genes: Elovl5 or Elovl1 or Elovl4 or Elovl3 or Elovl7 or LOC100763438 or Elovl2

796. BiGGRxn48
   H+ + o2 + NADPH + palmitoyl-coa (n-c16:0coa) <=> 2 h2o + NADP+ + hexadec-2-enoyl-CoA  (cytosol)
   Genes: LOC100751184 or Scd5

797. fatty-acid--CoA ligase (hexadecenoate)
   atp c10h12n5o13p3 + CoA + hexadecenoate (n-c16:1) <=> amp c10h12n5o7p + diphosphate + hexadec-2-enoyl-CoA  (cytosol)
   Genes: Acsl1 or Acsl3 or Acsbg1 or Acsl4 or Acsl6 or LOC100772169 or Acsbg2 or Acsl5 or LOC100773414 or Slc27a3

798. acyl-CoA thioesterase (C16:1)
   h2o + hexadec-2-enoyl-CoA => H+ + CoA + hexadecenoate (n-c16:1)  (cytosol)
   Genes: Acot7 or Acot11 or Acot13 or LOC100773433

799. EC:6.2.1.3
   atp c10h12n5o13p3 + CoA + hexadecenoate (n-c16:1) => amp c10h12n5o7p + diphosphate + trans-hexadec-2-enoyl-coa  (cytosol)
   Genes: Acsl4 or Acsl3 or Acsbg2 or Slc27a2 or Acsl1 or Acsl6 or Acsl5

800. RE3241
   H+ + hexadec-2-enoyl-CoA + malonyl coa c24h33n7o19p3s => co2 + CoA + 3-oxo-(9Z)-octadecenoyl-CoA  (cytosol)
   Genes: Elovl4 or LOC100763438 or Elovl5 or Elovl2

801. RE3242
   H+ + NADPH + 3-oxo-(9Z)-octadecenoyl-CoA <=> NADP+ + (S)-3-hyroxy-(9Z)-octadecenoyl-CoA  (cytosol)

802. RE3243
   (S)-3-hyroxy-(9Z)-octadecenoyl-CoA <=> h2o + (2E,9Z)-octadecadienoyl-CoA(4-)  (cytosol)

803. RE3244
   H+ + NADPH + (2E,9Z)-octadecadienoyl-CoA(4-) <=> NADP+ + octadecenoyl-coa (n-c18:1coa)  (cytosol)

804. HMR 2359
   H+ + o2 + NADPH + octadecenoyl-coa (n-c18:1coa) => 2 h2o + NADP+ + 6Z,9Z-octadecadienoyl-CoA  (cytosol)
   Genes: Fads2 or Fads1 or Fads3

805. acyl-CoA thioesterase (C18:22)
   h2o + 6Z,9Z-octadecadienoyl-CoA => H+ + CoA + linoelaidic acid (all trans c18:2)  (cytosol)
   Genes: Acot7 or Acot11 or Acot13 or LOC100773433

806. fatty-acid--CoA ligase
   atp c10h12n5o13p3 + CoA + linoelaidic acid (all trans c18:2) => amp c10h12n5o7p + diphosphate + 6Z,9Z-octadecadienoyl-CoA  (cytosol)
   Genes: Acsl1 or Acsl3 or Acsbg1 or Acsl4 or Acsl6 or LOC100772169 or Acsbg2 or Acsl5 or LOC100773414 or Slc27a3

807. Very-Long-Chain 3-Oxoacyl Coenzyme A Synthase
   H+ + malonyl coa c24h33n7o19p3s + 6Z,9Z-octadecadienoyl-CoA => co2 + CoA + 3-oxo-eicosadienoyl coenzyme a  (cytosol)
   Genes: Elovl5 or Elovl1 or Elovl4 or Elovl3 or Elovl7 or LOC100763438 or Elovl2

808. Very-Long-Chain 3-Oxoacyl Coenzyme A Reductase
   H+ + NADPH + 3-oxo-eicosadienoyl coenzyme a => NADP+ + 3(s)-hydroxy-3-oxo-eicosadienoyl coenzyme a  (cytosol)
   Genes: Hsd17b12

809. Very-Long-Chain (3R)-3-Hydroxyacyl Coenzyme A Dehydratase
   3(s)-hydroxy-3-oxo-eicosadienoyl coenzyme a => h2o + trans,cis-2,8,11-eicosatrienoyl coenzyme a  (cytosol)
   Genes: Hacd3 or Higd2a or Hacd1 or Hacd4 or Hacd2

810. Very-Long-Chain Enoyl Coenzyme A Reductase
   H+ + NADPH + trans,cis-2,8,11-eicosatrienoyl coenzyme a => NADP+ + 8z,11z-eicosadienoyl coenzyme a  (cytosol)
   Genes: Tecr or Tecrl

811. Long-Chain-Fatty-Acid Coenzyme A Ligase
   atp c10h12n5o13p3 + CoA + 8z,11z-eicosadienoic acid <=> amp c10h12n5o7p + diphosphate + 8z,11z-eicosadienoyl coenzyme a  (cytosol)
   Genes: Acsl4 or Acsbg1 or Acsl3 or Acsbg2 or Slc27a2 or Acsl1 or Acsl6 or Acsl5

812. Palmitoyl Coenzyme A Hydrolase
   h2o + 8z,11z-eicosadienoyl coenzyme a => H+ + CoA + 8z,11z-eicosadienoic acid  (cytosol)
   Genes: LOC100753222 or LOC100753824 or Acot7 or Baat or LOC100756541 or Them5 or Them4 or LOC100772859 or LOC100773433 or LOC118238884

813. HMR 2365
   H+ + o2 + NADPH + 8z,11z-eicosadienoyl coenzyme a => 2 h2o + NADP+ + 5z,8z,11z-eicosatrienoyl coenzyme a  (cytosol)
   Genes: Fads2 or Fads1 or Fads3

814. Long-Chain-Fatty-Acid Coenzyme A Ligase
   atp c10h12n5o13p3 + CoA + 5z,8z,11z-eicosatrienoic acid <=> amp c10h12n5o7p + H+ + diphosphate + 5z,8z,11z-eicosatrienoyl coenzyme a  (cytosol)
   Genes: Acsl4 or Acsbg1 or Acsl3 or Acsbg2 or Slc27a2 or Acsl1 or Acsl6 or Acsl5

815. Palmitoyl Coenzyme A Hydrolase
   h2o + 5z,8z,11z-eicosatrienoyl coenzyme a => CoA + 5z,8z,11z-eicosatrienoic acid  (cytosol)
   Genes: LOC100753222 or LOC100753824 or Acot7 or Baat or LOC100756541 or Them5 or Them4 or LOC100772859 or LOC100773433 or LOC118238884

816. RE3224
   H+ + octadecenoyl-coa (n-c18:1coa) + malonyl coa c24h33n7o19p3s => co2 + CoA + (11Z)-3-oxoicosa-11-enoyl-CoA  (cytosol)
   Genes: Elovl4 or LOC100763438 or Elovl5 or Elovl2

817. RE3227
   H+ + NADPH + (11Z)-3-oxoicosa-11-enoyl-CoA <=> NADP+ + 3(s)-hydroxy-11-cis-eicosenoyl-coa  (cytosol)

818. RE3228
   3(s)-hydroxy-11-cis-eicosenoyl-coa <=> h2o + trans,cis-2,11-eicosadienoyl-coa  (cytosol)

819. RE3229
   H+ + NADPH + trans,cis-2,11-eicosadienoyl-coa <=> NADP+ + 11-cis-eicosenoyl-coa  (cytosol)

820. Long-Chain-Fatty-Acid Coenzyme A Ligase
   atp c10h12n5o13p3 + CoA + 11-cis-eicosenoate <=> amp c10h12n5o7p + diphosphate + 11-cis-eicosenoyl-coa  (cytosol)
   Genes: Acsl4 or Acsbg1 or Acsl3 or Acsbg2 or Slc27a2 or Acsl1 or Acsl6 or Acsl5

821. RE3225
   H+ + malonyl coa c24h33n7o19p3s + 11-cis-eicosenoyl-coa => co2 + CoA + 3-oxo-13cis-docosenoyl-coa  (cytosol)
   Genes: Elovl4 or LOC100763438 or Elovl5 or Elovl2

Subsystem: FATTY ACID METABOLISM